4-aminophenol degradation in an organism or community that the file does not name
Subsystem of Faecimonas_gallistercoris_corn_gapFilled_adapted (ParkinsonLab/Chicken_microbiome), a genome-scale metabolic model of an organism or community that the file does not name. It holds 3 reactions and 1 gene.

reaction | equation | compartment | EC | gene rule | PMID
rxn02141_c0: 3-oxoadipate:NAD+ oxidoreductase | H+ + NADH + Maleylacetate => NAD + 3-Oxoadipate | cytosol | 1.3.1.32 | k141_318_11083_9659 | -
rxn02142_c0: 3-oxoadipate:NADP+ oxidoreductase | H+ + NADPH + Maleylacetate => NADP + 3-Oxoadipate | cytosol | 1.3.1.32 | k141_318_11083_9659 | -
rxn16086_c0: maleylacetate reductase | H+ + NADH + 5-Methylmaleylacetate => NAD + 2-Methyl-3-oxoadipate | cytosol | 1.3.1.32 | k141_318_11083_9659 | -